Path2Models BMID000000141719: Pentose phosphate pathway
Organism: Bifidobacterium longum subsp. infantis (strain 157F)
17 reactions and 18 genes.
The model assigns no subsystems; reactions are grouped by the KEGG pathway of their KEGG reaction, so a group may be only a fragment of its pathway. Arrows are two-way because the pipeline did not curate directions.

reaction | equation | compartment | EC | gene rule | PMID
D-fructose-1,6-bisphosphate D-glyceraldehyde-3-phosphate-lyase (glycerone-phosphate-forming) | D-fructofuranose 1,6-bisphosphate(4-) ⇌ D-glyceraldehyde 3-phosphate + glycerone phosphate | intracellular | 4.1.2.13 | BLIF_0080 | -
Sedoheptulose-7-phosphate:D-glyceraldehyde-3-phosphate glycolaldehyde transferase | sedoheptulose 7-phosphate(2-) + D-glyceraldehyde 3-phosphate ⇌ D-xylulose 5-phosphate(2-) + D-ribose 5-phosphate | intracellular | 2.2.1.1 | BLIF_1086 | -
ATP:D-ribose-5-phosphate diphosphotransferase | H(+) + AMP + 5-phosphoribosyl diphosphate ⇌ ATP + D-ribose 5-phosphate | intracellular | 2.7.6.1 | BLIF_0196 or BLIF_0669 | -
ATP:D-ribose 5-phosphotransferase | H(+) + ADP + D-ribose 5-phosphate ⇌ ATP + beta-D-ribose | intracellular | 2.7.1.15 | BLIF_1211 or BLIF_1536 or BLIF_1546 | -
D-ribose-5-phosphate aldose-ketose-isomerase | D-ribulose 5-phosphate(2-) ⇌ D-ribose 5-phosphate | intracellular | 5.3.1.20, 5.3.1.6 | BLIF_1708 | -
D-Ribose 1,5-phosphomutase | alpha-D-ribose 1-phosphate(2-) ⇌ D-ribose 5-phosphate | intracellular | 5.4.2.2, 5.4.2.7 | BLIF_1702 | -
D-Ribulose-5-phosphate 3-epimerase | D-xylulose 5-phosphate(2-) ⇌ D-ribulose 5-phosphate(2-) | intracellular | 5.1.3.1 | BLIF_0995 | -
6-phospho-D-gluconate:NADP+ 2-oxidoreductase (decarboxylating) | CO(2) + D-ribulose 5-phosphate(2-) + NADPH ⇌ 6-phosphonatooxy-D-gluconate + NADP(+) | intracellular | 1.1.1.-, 1.1.1.44 | BLIF_0171 | -
6-Phospho-D-glucono-1,5-lactone lactonohydrolase | H2O + 6-O-phosphono-D-glucono-1,5-lactone ⇌ H(+) + 6-phosphonatooxy-D-gluconate | intracellular | 3.1.1.31 | BLIF_0172 | -
ATP:D-Gluconate 6-phosphotransferase | H(+) + 6-phosphonatooxy-D-gluconate + ADP ⇌ ATP + D-gluconate | intracellular | 2.7.1.12 | BLIF_0020 | -
D-glucose-6-phosphate:NADP+ 1-oxidoreductase | H(+) + 6-O-phosphono-D-glucono-1,5-lactone + NADPH ⇌ NADP(+) + beta-D-glucose 6-phosphate(2-) | intracellular | 1.1.1.49 | BLIF_0174 | -
alpha-D-Glucose 6-phosphate ketol-isomerase | alpha-D-glucose 6-phosphate(2-) ⇌ beta-D-glucose 6-phosphate(2-) | intracellular | 5.1.3.15, 5.3.1.9 | BLIF_0328 or BLIF_0152 | -
D-Fructose 6-phosphate:D-glyceraldehyde-3-phosphate glycolaldehyde transferase | D-xylulose 5-phosphate(2-) + D-erythrose 4-phosphate(2-) ⇌ D-glyceraldehyde 3-phosphate + beta-D-fructofuranose 6-phosphate(2-) | intracellular | 2.2.1.1 | BLIF_1086 | -
sedoheptulose-7-phosphate:D-glyceraldehyde-3-phosphate glyceronetransferase | D-erythrose 4-phosphate(2-) + beta-D-fructofuranose 6-phosphate(2-) ⇌ sedoheptulose 7-phosphate(2-) + D-glyceraldehyde 3-phosphate | intracellular | 2.2.1.2 | BLIF_1087 | -
alpha-D-Glucose 6-phosphate ketol-isomerase | beta-D-fructofuranose 6-phosphate(2-) ⇌ alpha-D-glucose 6-phosphate(2-) | intracellular | 5.3.1.9 | BLIF_0328 | -
R02750 | H(+) + 2-deoxy-D-ribofuranose 5-phosphate(2-) + ADP ⇌ ATP + Deoxyribose | intracellular | 2.7.1.15 | BLIF_1211 or BLIF_1536 or BLIF_1546 | -
ATP:2-dehydro-3-deoxy-D-gluconate 6-phosphotransferase | H(+) + 2-dehydro-3-deoxy-6-phosphonato-D-gluconate(3-) + ADP ⇌ ATP + 2-dehydro-3-deoxy-D-gluconate | intracellular | 2.7.1.45 | BLIF_1540 | -

Genes: BLIF_0080, BLIF_0328, BLIF_0152, BLIF_1211, BLIF_1536, BLIF_1546, BLIF_0196, BLIF_0669, BLIF_1086, BLIF_1708, BLIF_0995, BLIF_0171, BLIF_0172, BLIF_0174, BLIF_1540, BLIF_0020, BLIF_1087, BLIF_1702